# Two-component system - Escherichia coli O104:H4 2009EL-2071 (EAEC)
KEGG pathway eso02020
Organism: Escherichia coli O104:H4 2009EL-2071 (EAEC) (Prokaryotes > Bacteria > Enterobacteria > Escherichia)
Genes are placed on KEGG's reference pathway by orthology. The organism may not use every step.
Class: Environmental Information Processing > Signal transduction

Interactions and regulation (reference wiring, genes placed by orthology):
Key: -> activation, -| inhibition, => induced expression, =| repressed expression, --- binding, -+- dissociation, ..> indirect effect, -/- lost interaction, ... state change.
Orthophosphate is linked to phoR (relation type not given)
phoR -> O3O_05775 [phoB] (phosphorylation)
O3O_05775 [phoB] => O3O_05700 [ALP]
Nitrate/Nitrite is linked to O3O_11090 [narX] and O3O_18545 [narQ] (relation type not given)
O3O_11090 [narX] -> O3O_11085 [narL] (phosphorylation)
O3O_11085 [narL] =| O3O_02525 [frdA]; O3O_02520 [frdB]; O3O_02515 [frdC]; O3O_02510 [frdD]
O3O_11085 [narL] => O3O_12475 [narG]/O3O_11100 [narG]; O3O_12470 [narH]/O3O_11105 [narH]; O3O_12465 [narJ]/O3O_11110 [narJ]; O3O_12460 [narI]/O3O_11115 [narI]; O3O_12510 [fdnH]; O3O_12515 [fdnI]
O3O_18545 [narQ] -> O3O_17150 [narP]; O3O_11085 [narL] (phosphorylation)
O3O_17150 [narP] => O3O_12510 [fdnH]; O3O_12515 [fdnI]
Magnesium cation is linked to O3O_10705 [phoQ] (relation type not given)
O3O_10705 [phoQ] -> O3O_10710 [phoP] (phosphorylation)
Polymyxin B is linked to O3O_10705 [phoQ] (relation type not given)
Potassium cation is linked to envZ (relation type not given)
envZ -> ompR (phosphorylation)
ompR => O3O_17265 [ompC]; O3O_08600 [ompF]
D-Glucose 6-phosphate is linked to O3O_25415 [uhpC] (relation type not given)
O3O_25415 [uhpC] -> O3O_25420 [uhpB]
O3O_25420 [uhpB] -> O3O_25425 [uhpA] (phosphorylation)
O3O_25425 [uhpA] => uhpT
O3O_13445 [rstB] -> O3O_13440 [rstA] (phosphorylation)
cpxA -> O3O_01040 [cpxR] (phosphorylation)
O3O_01040 [cpxR] => O3O_04625 [degP]; O3O_22190 [mzrA]
O3O_22190 [mzrA] -> envZ
O3O_03830 [creC] -> O3O_03825 [creB] (phosphorylation)
D-Glucose is linked to the complex of O3O_17280 [rcsC] + rcsF (relation type not given)
the complex of O3O_17280 [rcsC] + rcsF -> O3O_17270 [rcsD] (phosphorylation)
O3O_17270 [rcsD] -> the complex of rcsA + O3O_17275 [rcsB] (phosphorylation)
O3O_15580 [sdiA] -> O3O_15565 [uvrY]
O3O_19545 [csrA] => O3O_20070 [barA]
O3O_20070 [barA] -> O3O_15565 [uvrY] (phosphorylation)
Fe3+ is linked to O3O_02045 [basS] (relation type not given)
O3O_02045 [basS] -> O3O_02050 [basR] (phosphorylation)
O3O_02050 [basR] => O3O_17410 [arnB]
Copper is linked to O3O_24135 [cusS]/O3O_24050 [cusS]/O3O_06530 [cusS] (relation type not given)
O3O_24135 [cusS]/O3O_24050 [cusS]/O3O_06530 [cusS] -> O3O_24130 [cusR]/O3O_24055 [cusR]/O3O_06535 [cusR] (phosphorylation)
O3O_24130 [cusR]/O3O_24055 [cusR]/O3O_06535 [cusR] => O3O_24125 [cusC]/O3O_06540 [cusC]; O3O_24120 [cusF]/O3O_06545 [cusF]; O3O_24115 [cusB]/O3O_06550 [cusB]; O3O_24110 [cusA]/O3O_06555 [cusA]
O3O_16580 [baeS] -> O3O_16585 [baeR] (phosphorylation)
O3O_16585 [baeR] => O3O_16575 [mdtD]; O3O_18550 [acrD]
O3O_16585 [baeR] =| O3O_16560 [mdtA]; O3O_16565 [mdtB]; O3O_16570 [mdtC]
O3O_18115 [evgS] -> O3O_18110 [evgA] (phosphorylation)
O3O_18110 [evgA] =| O3O_18105 [emrK]; O3O_18100 [emrY]
O3O_18110 [evgA] => O3O_12645 [safA]
O3O_12645 [safA] -> O3O_10705 [phoQ]
O3O_06470 [fimZ] => ampC
Trimethylamine N-oxide is linked to O3O_08920 [torS] (relation type not given)
O3O_08920 [torS] -> O3O_08930 [torR] (phosphorylation)
O3O_08930 [torR] => O3O_08935 [torC]; O3O_08940 [torA]; torD
L-Noradrenaline/L-Adrenaline -> O3O_21830 [qseC]
O3O_21830 [qseC] -> O3O_21825 [qseB] (phosphorylation)
O3O_21825 [qseB] => O3O_15615 [fliC]; fliA; O3O_15475 [motA]; O3O_15485 [flhD]; O3O_15480 [flhC]
Potassium cation -> O3O_07120 [kdpD]
O3O_07120 [kdpD] -> O3O_07115 [kdpE] (phosphorylation)
O3O_07115 [kdpE] => O3O_07135 [kdpA]; O3O_07130 [kdpB]; O3O_07125 [kdpC]; O3O_07140 [kdpF]
Ubiquinone/Menaquinone/2-Demethylmenaquinone -| O3O_22755 [arcB]
O3O_22755 [arcB] -> O3O_03840 [arcA] (phosphorylation)
O3O_04645 [glnD] -> O3O_19000 [glnB]
O3O_19000 [glnB] -> glnL
glnL -> glnG (phosphorylation)
glnG => glnA
Zinc cation/Lead is linked to O3O_01505 [zraS] (relation type not given)
O3O_01505 [zraS] -> O3O_01510 [zraR] (phosphorylation)
O3O_01510 [zraR] => zraP
Nitrogen is linked to glnL (relation type not given)
L-Noradrenaline/L-Adrenaline is linked to O3O_21830 [qseC] (relation type not given)
O3O_21830 [qseC] -> O3O_19015 [glrK] (indirect effect)
O3O_19015 [glrK] -> the complex of O3O_19005 [glrR] + O3O_22715 [rpoN] (phosphorylation)
the complex of O3O_15465 [cheA] + O3O_22050 [aer] group (O3O_22050 [aer], O3O_03615 [tsr], O3O_15455 [tar], O3O_12235 [trg], O3O_15450 [tap]) + O3O_15460 [cheW] -> O3O_15435 [cheY]; O3O_15440 [cheB] (phosphorylation)
O3O_15440 [cheB] -| O3O_22050 [aer] group (demethylation)
O3O_15445 [cheR] -> O3O_22050 [aer] group (methylation)
Citrate is linked to dpiB (relation type not given)
dpiB -> dpiA (phosphorylation)
dpiA => O3O_06795 [citC]; O3O_06790 [citD]; O3O_06785 [citE]; O3O_06780 [citF]; citX; citG; O3O_06765 [citT]
Fumarate is linked to O3O_02110 [dcuS] (relation type not given)
O3O_02110 [dcuS] -> O3O_02105 [dcuR] (phosphorylation)
O3O_02105 [dcuR] => O3O_02100 [dcuB]
O3O_10095 [flgM] -| fliA

Genes:
phoR (O3O_05780): phosphate regulon sensor protein [K07636; EC 2.7.13.3]
O3O_05775: transcriptional regulator PhoB [K07657]
O3O_05700: alkaline phosphatase [K01077; EC 3.1.3.1]
O3O_00140: phosphate ABC transporter periplasmic substrate-binding protein PstS [K02040]
O3O_10705: sensor protein PhoQ [K07637; EC 2.7.13.3]
O3O_10710: DNA-binding transcriptional regulator PhoP [K07660]
envZ (O3O_23610): osmolarity sensor protein [K07638; EC 2.7.13.3]
ompR (O3O_23615): osmolarity response regulator [K07659]
O3O_17265: outer membrane porin protein C [K09475]
O3O_08600: outer membrane protein F [K09476]
cpxA (O3O_01035): two-component sensor protein [K07640; EC 2.7.13.3]
O3O_01040: DNA-binding transcriptional regulator CpxR [K07662]
O3O_22190: EnvZ/OmpR regulon moderator [K25864]
O3O_13445: sensor protein RstB [K07639; EC 2.7.13.3]
O3O_13440: DNA-binding transcriptional regulator RstA [K07661]
O3O_04625: serine endoprotease [K04771; EC 3.4.21.107]
O3O_03830: sensory histidine kinase CreC [K07641; EC 2.7.13.3]
O3O_03825: DNA-binding response regulator CreB [K07663]
O3O_16580: signal transduction histidine-protein kinase BaeS [K07642; EC 2.7.13.3]
O3O_16585: DNA-binding transcriptional regulator BaeR [K07664]
O3O_16560: multidrug efflux system subunit MdtA [K07799]
O3O_16565: multidrug efflux system subunit MdtB [K07788]
O3O_16570: multidrug efflux system subunit MdtC [K07789]
O3O_16575: putative transporter [K18326]
O3O_18550: aminoglycoside/multidrug efflux system [K18324]
O3O_02045: sensor protein BasS/PmrB [K07643; EC 2.7.13.3]
O3O_02050: DNA-binding transcriptional regulator BasR [K07771]
O3O_17410: UDP-4-amino-4-deoxy-L-arabinose--oxoglutarate aminotransferase [K07806; EC 2.6.1.87]
O3O_24135: sensor kinase CusS [K07644; EC 2.7.13.3]
O3O_24050: sensor protein pcoS [K07644; EC 2.7.13.3]
O3O_06530: sensor kinase CusS [K07644; EC 2.7.13.3]
O3O_24130: DNA-binding transcriptional activator CusR [K07665]
O3O_24055: Transcriptional regulatory protein pcoR [K07665]
O3O_06535: DNA-binding transcriptional activator CusR [K07665]
O3O_24125: copper/silver efflux system outer membrane protein CusC [K07796]
O3O_06540: copper/silver efflux system outer membrane protein CusC [K07796]
O3O_24120: periplasmic copper-binding protein [K07810]
O3O_06545: periplasmic copper-binding protein [K07810]
O3O_24115: copper/silver efflux system membrane fusion protein CusB [K07798]
O3O_06550: copper/silver efflux system membrane fusion protein CusB [K07798]
O3O_24110: Cu(I)/Ag(I) efflux system membrane protein CusA [K07787]
O3O_06555: copper/silver efflux system, membrane component [K07787]
O3O_21830: sensor protein QseC [K07645; EC 2.7.13.3]
O3O_21825: DNA-binding transcriptional regulator QseB [K07666]
O3O_15485: transcriptional activator FlhD [K02403]
O3O_15480: transcriptional activator FlhC [K02402]
O3O_15615: Flagellin [K02406]
fliA (O3O_15610): flagellar biosynthesis sigma factor [K02405]
O3O_15475: flagellar motor protein MotA [K02556]
O3O_07120: sensor protein KdpD [K07646; EC 2.7.13.3]
O3O_07115: DNA-binding transcriptional activator KdpE [K07667]
O3O_07135: potassium-transporting ATPase subunit A [K01546]
O3O_07130: potassium-transporting ATPase subunit B [K01547; EC 7.2.2.6]
O3O_07125: potassium-transporting ATPase subunit C [K01548]
O3O_07140: potassium ion accessory transporter subunit [K01545]
O3O_08920: hybrid sensory histidine kinase TorS [K07647; EC 2.7.13.3]
O3O_08930: DNA-binding transcriptional regulator TorR [K07772]
O3O_08935: trimethylamine N-oxide reductase cytochrome c-type subunit [K03532]
O3O_08940: trimethylamine N-oxide reductase I catalytic subunit [K07811; EC 1.7.2.3]
torD (O3O_08945): chaperone protein TorD [K03533]
O3O_22755: aerobic respiration control sensor protein ArcB [K07648; EC 2.7.13.3]
O3O_03840: two-component response regulator [K07773]
dnaA (O3O_25615): chromosomal replication initiation protein [K02313]
O3O_12575: D-alanyl-D-alanine dipeptidase [K08641; EC 3.4.13.22]
O3O_06620: outer membrane receptor FepA [K19611]
dpiB (O3O_06800): sensor histidine kinase DpiB [K07700; EC 2.7.13.3]
dpiA (O3O_06805): two-component response regulator DpiA [K07702]
O3O_06795: citrate lyase synthetase [K01910; EC 6.2.1.22]
O3O_06790: citrate lyase subunit gamma [K01646]
O3O_06785: citrate lyase beta chain [K01644; EC 4.1.3.34]
O3O_06780: citrate lyase, alpha subunit [K01643; EC 2.8.3.10]
citX (O3O_06775): 2'-(5''-triphosphoribosyl)-3'-dephospho-CoA:apo-citrate lyase [K05964; EC 2.7.7.61]
citG (O3O_06770): triphosphoribosyl-dephospho-CoA synthase [K05966; EC 2.4.2.52]
O3O_06765: citrate/succinate antiporter CitT [K09477]
O3O_02110: sensory histidine kinase DcuS [K07701; EC 2.7.13.3]
O3O_02105: DNA-binding transcriptional activator DcuR [K07703]
O3O_02100: anaerobic C4-dicarboxylate transporter [K07792]
O3O_12530: malate dehydrogenase [K00027; EC 1.1.1.38]
O3O_11090: nitrate/nitrite sensor protein NarX [K07673; EC 2.7.13.3]
O3O_11085: fused DNA-binding response regulator NarL and sensory histidine kinase NarX [K07684]
O3O_18545: nitrate/nitrite sensor protein NarQ [K07674; EC 2.7.13.3]
O3O_17150: transcriptional regulator NarP [K07685]
O3O_12475: nitrate reductase 2 subunit alpha [K00370; EC 1.7.5.1, 1.7.99.-]
O3O_11100: nitrate reductase, alpha subunit [K00370; EC 1.7.5.1, 1.7.99.-]
O3O_12470: nitrate reductase 2 (NRZ), beta subunit [K00371; EC 1.7.5.1, 1.7.99.-]
O3O_11105: nitrate reductase, beta subunit [K00371; EC 1.7.5.1, 1.7.99.-]
O3O_12460: nitrate reductase 2 (NRZ), gamma subunit [K00374; EC 1.7.5.1, 1.7.99.-]
O3O_11115: Respiratory nitrate reductase, gamma subunit [K00374; EC 1.7.5.1, 1.7.99.-]
O3O_12465: nitrate reductase 2 subunit delta [K00373]
O3O_11110: molybdenum-cofactor-assembly chaperone subunit delta [K00373]
O3O_12510: formate dehydrogenase, nitrate-inducible, iron-sulfur subunit [K08349]
O3O_12515: formate dehydrogenase-N subunit gamma [K08350]
O3O_02525: fumarate reductase flavoprotein subunit [K00244; EC 1.3.5.1]
O3O_02520: fumarate reductase iron-sulfur subunit [K00245; EC 1.3.5.1]
O3O_02515: fumarate reductase subunit C [K00246]
O3O_02510: fumarate reductase subunit D [K00247]
O3O_25415: regulatory protein UhpC [K07783]
O3O_25420: sensory histidine kinase UhpB [K07675; EC 2.7.13.3]
O3O_25425: DNA-binding transcriptional activator UhpA [K07686]
uhpT (O3O_25410): sugar phosphate antiporter [K07784]
rcsF (O3O_04805): outer membrane lipoprotein [K06080]
O3O_17280: hybrid sensory kinase in two-component regulatory system with RcsB and YojN [K07677; EC 2.7.13.3]
O3O_17270: phosphotransfer intermediate protein in two-component regulatory system with RcsBC [K07676; EC 2.7.13.3]
rcsA (O3O_15750): colanic acid capsular biosynthesis activation protein A [K07781]
O3O_17275: transcriptional regulator RcsB [K07687]
O3O_20070: hybrid sensory histidine kinase BarA [K07678; EC 2.7.13.3]
O3O_15565: response regulator [K07689]
O3O_15580: DNA-binding transcriptional activator SdiA [K07782]
O3O_19545: carbon storage regulator [K03563]
O3O_18115: hybrid sensory histidine kinase in two-component regulatory system with EvgA [K07679; EC 2.7.13.3]
O3O_18110: DNA-binding transcriptional activator EvgA [K07690]
O3O_18105: EmrKY-TolC multidrug resistance efflux pump, membrane fusion protein component [K07797]
O3O_18100: putative multidrug efflux system protein Y [K07786]
O3O_12645: hypothetical protein [K23236]
O3O_06470: transcriptional regulator FimZ [K07688]
ampC (O3O_02505): beta-lactamase/D-alanine carboxypeptidase [K01467; EC 3.5.2.6]
O3O_12675: putative fimbrial chaperone protein [K07346]
O3O_24540: long polar fimbrial chaperone LpfB [K07346]
O3O_08650: putative periplasmic pilin chaperone [K07346]
O3O_03940: hypothetical protein [K07347]
O3O_22435: outer membrane protein [K07347]
O3O_12670: fimbrial outer membrane usher protein [K07347]
O3O_24535: long polar fimbrial outer membrane usher protein LpfC [K07347]
O3O_16735: fimbrial outer membrane usher protein [K07347]
O3O_08655: outer membrane usher protein [K07347]
O3O_04515: putative fimbrial outer membrane usher protein [K07347]
O3O_00150: putative outer membrane usher protein [K07347]
O3O_26297: Outer membrane usher protein Agg3C [K07347]
O3O_04645: PII uridylyl-transferase [K00990; EC 2.7.7.59]
O3O_19000: nitrogen regulatory protein P-II 1 [K04751]
glnL (O3O_00800): nitrogen regulation protein NR(II) [K07708; EC 2.7.13.3]
glnG (O3O_00795): nitrogen regulation protein NR(I) [K07712]
glnA (O3O_00805): glutamine synthetase [K01915; EC 6.3.1.2]
O3O_01505: sensor protein ZraS [K07709; EC 2.7.13.3]
O3O_01510: transcriptional regulatory protein ZraR [K07713]
zraP (O3O_01500): zinc resistance protein [K07803]
O3O_20360: putative acyltransferase [K00626; EC 2.3.1.9]
O3O_24415: C4-dicarboxylate transporter DctA [K11103]
O3O_22715: RNA polymerase factor sigma-54 [K03092]
O3O_19015: 2-component sensor protein [K07711; EC 2.7.13.3]
O3O_19005: response regulator GlrR [K07715]
O3O_21720: hydrogenase 2 small subunit [K06282; EC 1.12.99.6]
O3O_08810: hydrogenase 1, small subunit [K06282; EC 1.12.99.6]
O3O_21705: hydrogenase 2 large subunit [K06281; EC 1.12.99.6]
O3O_08815: hydrogenase 1 large subunit [K06281; EC 1.12.99.6]
O3O_08820: hydrogenase 1 b-type cytochrome subunit [K03620]
O3O_15445: chemotaxis methyltransferase CheR [K00575; EC 2.1.1.80]
O3O_03615: methyl-accepting chemotaxis protein I [K05874]
O3O_15455: methyl-accepting chemotaxis protein II [K05875]
O3O_12235: methyl-accepting chemotaxis protein III, ribose and galactose sensor receptor [K05876]
O3O_15450: methyl-accepting protein IV [K05877]
O3O_22050: fused signal transducer for aerotaxis sensory component/methyl accepting chemotaxis component [K03776]
O3O_15460: purine-binding chemotaxis protein [K03408]
O3O_15465: chemotaxis protein CheA [K03407; EC 2.7.13.3]
O3O_15435: chemotaxis regulatory protein CheY [K03413]
O3O_15440: chemotaxis-specific methylesterase [K03412; EC 3.1.1.61, 3.5.1.44]
O3O_06965: glutamate/aspartate transport ATP-binding protein gltL [K10004; EC 7.4.2.1]
O3O_06970: glutamate/aspartate transport system permease GltK [K10002]
O3O_06975: glutamate/aspartate transport system permease GltJ [K10003]
O3O_06980: glutamate and aspartate transporter subunit [K10001]
O3O_23370: DNA-binding transcriptional dual regulator Crp [K10914]
O3O_12775: glutaminase [K01425; EC 3.5.1.2]
O3O_06230: glutaminase [K01425; EC 3.5.1.2]
O3O_08840: cytochrome bd-II oxidase subunit 1 [K00425; EC 7.1.1.7]
O3O_07315: cytochrome d terminal oxidase subunit 1 [K00425; EC 7.1.1.7]
O3O_08845: cytochrome bd-II oxidase subunit 2 [K00426; EC 7.1.1.7]
O3O_07320: cytochrome d ubiquinol oxidase subunit 2 [K00426; EC 7.1.1.7]
O3O_07325: cyd operon protein YbgT [K00424; EC 7.1.1.7]
O3O_08850: hypothetical protein [K22501; EC 7.1.1.7]
tolC (O3O_21875): outer membrane channel protein [K12340]
O3O_16505: polysaccharide export protein Wza [K01991]
O3O_08870: polysaccharide export protein Wza [K01991]
O3O_16500: tyrosine phosphatase [K25307; EC 3.1.3.48]
etp (O3O_08865): phosphotyrosine-protein phosphatase [K25307; EC 3.1.3.48]
O3O_16495: tyrosine kinase [K16692; EC 2.7.10.3]
O3O_08860: cryptic autophosphorylating protein tyrosine kinase Etk [K16692; EC 2.7.10.3]
O3O_00405: UDP-N-acetylglucosamine 2-epimerase [K01791; EC 5.1.3.14]
wecC (O3O_00410): UDP-N-acetyl-D-mannosamine dehydrogenase [K02472; EC 1.1.1.336]
O3O_07480: acyl-CoA thioesterase [K01051; EC 3.1.1.11]
O3O_03370: RNA polymerase sigma factor FecI [K23514]
O3O_03365: fec operon regulator FecR [K07165]
O3O_10095: anti-sigma28 factor FlgM [K02398]
